One subsystem of Sphingomonas_sp__Leaf34_SEED_model (roschlec/phdproject), a genome-scale metabolic model of Sphingomonas sp. Leaf34: 18 reactions and 23 genes.
The model file names no subsystems; reactions are grouped by the subsystem or pathway that their identifiers have in BiGG, VMH, KEGG or MetaCyc, so a group may be only a fragment of its pathway.

1. D-xylose:NAD+ 1-oxidoreductase, EC 1.1.1.121, 1.1.1.175
   NAD + Xylose ⇌ NADH + H+ + D-Xylonolactone  (cytosol_0)
   Genes: fig|1736216.4.peg.2133 or fig|1736216.4.peg.2133

2. D-Xylonolactone lactonohydrolase, EC 3.1.1.68
   H2O + D-Xylonolactone → H+ + D-Xylonate  (cytosol_0)
   Genes: fig|1736216.4.peg.2134

3. D-Xylonate hydro-lyase, EC 4.2.1.82
   D-Xylonate → H2O + 2-Dehydro-3-deoxy-D-xylonate  (cytosol_0)
   Genes: fig|1736216.4.peg.2136 or fig|1736216.4.peg.2136

4. D xylose aldose ketose isomerase, EC 5.3.1.5
   Xylose ⇌ D-Lyxulose  (cytosol_0)
   Genes: fig|1736216.4.peg.2140 or (fig|1736216.4.peg.3089 or fig|1736216.4.peg.409)

5. ATP:D-xylulose 5-phosphotransferase, EC 2.7.1.17
   ATP + D-Lyxulose ⇌ ADP + H+ + D-Xylulose5-phosphate  (cytosol_0)
   Genes: fig|1736216.4.peg.2139

6. UTP:alpha-D-glucose-1-phosphate uridylyltransferase, EC 2.7.7.9
   UTP + Glucose-1-phosphate ⇌ PPi + UDP-glucose  (cytosol_0)
   Genes: fig|1736216.4.peg.2487

7. UDP glucose NAD 6 oxidoreductase, EC 1.1.1.22
   H2O + 2 NAD + UDP-glucose ⇌ 2 NADH + 3 H+ + UDPglucuronate  (cytosol_0)
   Genes: fig|1736216.4.peg.268 or fig|1736216.4.peg.2485

8. D Galacturonate aldose ketose isomerase, EC 5.3.1.12
   D-Galacturonate ⇌ D-Tagaturonate  (cytosol_0)
   Genes: fig|1736216.4.peg.1148

9. 2,5-dioxopentanoate:NADP+ 5-oxidoreductase, EC 1.2.1.26, 1.2.1.3
   H2O + NADP + 2,5-Dioxopentanoate → NADPH + 2-Oxoglutarate + 2 H+  (cytosol_0)
   Genes: fig|1736216.4.peg.1190 or fig|1736216.4.peg.1747

10. L-ribulose-5-phosphate 3-epimerase, EC 5.-.-.-, 5.1.3.1, 5.1.3.22
   L-ribulose-5-phosphate ⇌ L-Xylulose 5-phosphate  (cytosol_0)
   Genes: fig|1736216.4.peg.2124

11. D-Mannonate:NAD+ 5-oxidoreductase, EC 1.1.1.57
   NAD + D-Mannonate ⇌ NADH + H+ + D-Fructuronate  (cytosol_0)
   Genes: fig|1736216.4.peg.1145

12. D glucuronate aldose ketose isomerase, EC 5.3.1.12
   Glucuronate ⇌ D-Fructuronate  (cytosol_0)
   Genes: fig|1736216.4.peg.1148

13. L-Arabitol:NADP+ 1-oxidoreductase, EC 1.1.1.21
   NADP + L-Lyxitol ⇌ NADPH + H+ + L-Arabinose  (cytosol_0)
   Genes: fig|1736216.4.peg.523

14. L Arabinose aldose ketose isomerase, EC 5.3.1.4
   L-Arabinose ⇌ L-Ribulose  (cytosol_0)
   Genes: fig|1736216.4.peg.566

15. D-mannonate hydro-lyase, EC 4.2.1.8
   D-Mannonate → H2O + 2-keto-3-deoxygluconate  (cytosol_0)
   Genes: fig|1736216.4.peg.1184

16. 2-Dehydro-3-deoxy-D-gluconate:NAD+ 5-oxidoreductase, EC 1.1.1.125, 1.1.1.127
   NAD + 2-keto-3-deoxygluconate ⇌ NADH + H+ + 2,5-Diketo-3-deoxy-D-gluconate  (cytosol_0)
   Genes: fig|1736216.4.peg.1596 or fig|1736216.4.peg.645 or fig|1736216.4.peg.1150

17. Ribitol:NAD+ 2-oxidoreductase, EC 1.1.1.56
   NAD + Ribitol ⇌ NADH + H+ + D-Ribulose  (cytosol_0)
   Genes: fig|1736216.4.peg.1524 or fig|1736216.4.peg.1524

18. L xylulose 1 phosphate glycolaldehyde lyase glycerone phosphate forming, EC 4.1.2.19
   L-Xylulose 1-phosphate ⇌ Glycerone-phosphate + Glycolaldehyde  (cytosol_0)
   Genes: fig|1736216.4.peg.1235

Genes: fig|1736216.4.peg.268, fig|1736216.4.peg.2485, fig|1736216.4.peg.2139, fig|1736216.4.peg.2133, fig|1736216.4.peg.566, fig|1736216.4.peg.2140, fig|1736216.4.peg.3089, fig|1736216.4.peg.409, fig|1736216.4.peg.2487, fig|1736216.4.peg.1596, fig|1736216.4.peg.645, fig|1736216.4.peg.1150, fig|1736216.4.peg.1148, fig|1736216.4.peg.2136, fig|1736216.4.peg.1190, fig|1736216.4.peg.1747, fig|1736216.4.peg.2124, fig|1736216.4.peg.2134, fig|1736216.4.peg.1145, fig|1736216.4.peg.523, fig|1736216.4.peg.1184, fig|1736216.4.peg.1524, fig|1736216.4.peg.1235

Subsystem: Pentose and glucuronate interconversions